Threonine and Lysine Metabolism in an organism or community that the file does not name
Subsystem of SRR9206200.asm1 (Gibbons-Lab/2021_microbiome_course_data), a genome-scale metabolic model of an organism or community that the file does not name. It holds 16 reactions and 21 genes.
The model file names no subsystems; reactions are grouped by the subsystem or pathway that their identifiers have in BiGG, VMH, KEGG or MetaCyc, so a group may be only a fragment of its pathway.

- L-Aspartate + ATP <-> 4-Phospho-L-aspartate + ADP in the cytosol. Aspartate kinase (EC 2.7.2.4), encoded by k141_24_57 or k141_66_128.
- L-Aspartate 4-semialdehyde + NADP+ + Phosphate <-> 4-Phospho-L-aspartate + H+ + NADPH in the cytosol. Aspartate-semialdehyde dehydrogenase (EC 1.2.1.11), encoded by k141_24_46.
- L-Allo-threonine + NADP+ <-> L-2-Amino-3-oxobutanoate + H+ + NADPH in the cytosol. L-allo-threonine dehydrogenase (EC 1.1.1.381), encoded by k141_43_98.
- L-Homoserine + NADP+ <-> L-Aspartate 4-semialdehyde + H+ + NADPH in the cytosol. Homoserine dehydrogenase (NADPH) (EC 1.1.1.3), encoded by k141_24_57 or k141_66_128.
- L-Aspartate 4-semialdehyde + Pyruvate -> 2,3-Dihydrodipicolinate + 2 H2O + H+ in the cytosol. Dihydrodipicolinate synthase, encoded by k141_42_161.
- 2,3-Dihydrodipicolinate + H+ + NADPH -> NADP+ + 2,3,4,5-Tetrahydrodipicolinate in the cytosol. Dihydrodipicolinate reductase (NADPH) (EC 1.3.1.26), encoded by k141_66_177.
- H2O + Succinyl-CoA + 2,3,4,5-Tetrahydrodipicolinate -> CoA + N-Succinyl-2-L-amino-6-oxoheptanedioate in the cytosol. Tetrahydrodipicolinate succinylase (EC 2.3.1.117), encoded by k141_24_59 or k141_35_18.
- 2-Oxoglutarate + N-Succinyl-LL-2,6-diaminoheptanedioate <-> L-Glutamate + N-Succinyl-2-L-amino-6-oxoheptanedioate in the cytosol. Succinyldiaminopimelate transaminase (EC 2.6.1.17), encoded by k141_35_40 or k141_40_13 or k141_42_30 or k141_43_16 or k141_66_160.
- ATP + L-Homoserine -> ADP + H+ + O-Phospho-L-homoserine in the cytosol. Homoserine kinase (EC 2.7.1.39), encoded by k141_26_31.
- H2O + O-Phospho-L-homoserine -> Phosphate + L-Threonine in the cytosol. Threonine synthase (EC 4.2.3.1), encoded by k141_26_30 or k141_35_11.
- L-Threonine -> Acetaldehyde + Glycine in the cytosol. Threonine aldolase (EC 4.1.2.48, 4.1.2.5), encoded by k141_35_58.
- H2O + L-Threonine O-3-phosphate -> Phosphate + L-Threonine in the periplasm. Phospho-L-threonine phosphatase (periplasmic) (EC 3.1.3), encoded by k141_17_44.
- H2O + N-Succinyl-LL-2,6-diaminoheptanedioate -> LL-2,6-Diaminoheptanedioate + Succinate in the cytosol. Succinyl-diaminopimelate desuccinylase (EC 3.5.1.18), encoded by k141_66_20.
- LL-2,6-Diaminoheptanedioate <-> Meso-2,6-Diaminoheptanedioate in the cytosol. Diaminopimelate epimerase (EC 5.1.1.7), encoded by k141_54_53.
- Meso-2,6-Diaminoheptanedioate + H+ -> CO2 + L-Lysine in the cytosol. Diaminopimelate decarboxylase (EC 4.1.1.20), encoded by k141_66_70.
- L-Allo-threonine -> Acetaldehyde + Glycine in the cytosol. L-allo-Threonine Aldolase, encoded by k141_35_58.